AGORA2 Streptococcus mutans TCI 196: NAD metabolism
Organism: Streptococcus mutans TCI 196
14 reactions and 15 genes.

reaction | equation | compartment | EC | gene rule | PMID
NADK: NAD Kinase | ATP + NAD+ -> ADP + H+ + NADP+ | cytosol | 2.7.1.23 | K9M_RS0104665 | -
NADK2: NAD kinase (dTTP) | dTTP + NAD+ -> dTDP + H+ + NADP+ | cytosol | 2.7.1.23 | K9M_RS0104665 | -
NMNAT: nicotinamide-nucleotide adenylyltransferase | ATP + H+ + NMN -> NAD+ + Diphosphate | cytosol | 2.7.7.1, 2.7.7.18 | K9M_RS0107960 | -
NMNPH: NMN phosphatase | ADP + H+ + NMN -> ATP + N-Ribosylnicotinamide | cytosol | 3.1.3.2 | K9M_RS0105120 | -
PNP: Purine-Nucleoside Phosphorylase | phosphate + N-Ribosylnicotinamide <-> H+ + Nicotinamide + alpha-D-Ribose 1-phosphate | cytosol | 2.4.2.-, 2.4.2.1 | (K9M_RS0105475 or K9M_RS0105485) or K9M_RS0105485 or (WP_025990645.1 or WP_002284288.1) | -
NNAM: nicotinamidase | H2O + Nicotinamide -> Nicotinate + Ammonium | cytosol | 3.5.1.19 | K9M_RS0108080 | -
NAPRT: NAPRTase | H+ + Nicotinate + 5-Phospho-alpha-D-ribose 1-diphosphate -> Nicotinate D-ribonucleotide + Diphosphate | cytosol | 2.4.2.11 | K9M_RS0102010 or WP_019313522.1 | -
NNATr: Nicotinate-Nucleotide Adenylyltransferase | ATP + H+ + Nicotinate D-ribonucleotide -> Deamino-NAD+ + Diphosphate | cytosol | 2.7.7.1, 2.7.7.18 | K9M_RS0107960 or K9M_RS0107960 | -
NADS1: NAD synthase (nh3) | ATP + Deamino-NAD+ + Ammonium -> AMP + H+ + NAD+ + Diphosphate | cytosol | 6.3.1.5, 6.3.5.1 | K9M_RS0102015 or WP_002267555.1 | -
NADS2: NAD Synthase (Glutamine-Hydrolysing) | ATP + Deamino-NAD+ + L-glutamine + H2O -> AMP + L-glutamate + H+ + NAD+ + Diphosphate | cytosol | 6.3.5.1 | WP_002267555.1 | -
NNDMBRT: Nicotinate-nucleotide dimethylbenzimidazole phosphoribosyltransferase | 5,6-Dimethylbenzimidazole + Nicotinate D-ribonucleotide -> N1-(5-Phospho-alpha-D-ribosyl)-5,6-dimethylbenzimidazole + H+ + Nicotinate | cytosol | 2.4.2.21 | - | -
NP1_r: nucleotide phosphatase | H+ + Nicotinate + alpha-D-Ribose 1-phosphate <-> Nicotinate D-ribonucleoside + phosphate | cytosol | 2.4.2.1 | (K9M_RS0105475 or K9M_RS0105485) or (WP_002284288.1 or WP_025990645.1) | -
NT5C: Nicotinate D-Ribonucleotide Phosphohydrolase | H2O + Nicotinate D-ribonucleotide -> Nicotinate D-ribonucleoside + phosphate | cytosol | 3.1.3.-, 3.1.3.5 | WP_019313642.1 or K9M_RS0105395 | -
NPR: NADH peroxidase | Hydrogen peroxide + H+ + NADH -> 2 H2O + NAD+ | cytosol | - | K9M_RS0104995 or K9M_RS0104995 | -